AGORA2 Escherichia coli DEC6E: Arginine and proline metabolism
Organism: Escherichia coli DEC6E
44 reactions and 64 genes.

reaction | equation | compartment | EC | gene rule | PMID
1-Pyrroline-4-hydroxy-2-carboxylate aminohydrolase (decyclizing) | 1-Pyrroline-4-hydroxy-2-carboxylate + H2O + H+ <=> 2,5-Dioxopentanoate + Ammonium | cytosol | 3.5.4.22 | BB92_RS21045 | -
5-deoxyadenosine nuclosidase | 5-Deoxyadenosine + H2O => 5-deoxyribose + Adenine | cytosol | - | - | -
Trans-aconitate methyltransferase | trans-Aconitate + S-Adenosyl-L-methionine => E-3-carboxy-2-pentenedioate 6-methyl ester + S-Adenosyl-L-homocysteine | cytosol | 2.1.1.144 | BB92_RS15445 or WP_001286597.1 | -
S-Adenosyl-L-methionine:[myelin-basic-protein]-arginine N-omega methyltransferase | S-Adenosyl-L-methionine + [Myeline basic protein] L-arginine <=> S-Adenosyl-L-homocysteine + H+ + [Myeline basic protein] N(omega)-methyl-L-arginine | cytosol | - | WP_000096011.1 | -
acetylornithine transaminase | N(2)-acetyl-L-ornithine + 2-Oxoglutarate <=> 2-acetamido-5-oxopentanoate + L-glutamate | cytosol | 2.6.1.11 | 868164.3.4527_7.peg | -
glutamate 5-kinase | ATP + L-glutamate => ADP + L-Glutamate 5-phosphate | cytosol | 2.7.2.11 | 868164.3.244.peg | -
Glutamate-5-semialdehyde dehydrogenase, reversible | L-Glutamate 5-phosphate + H+ + NADPH <=> L-Glutamate 5-semialdehyde + NADP+ + phosphate | cytosol | 1.2.1.41 | BB92_RS21620 | -
ornithine transacetylase | N(2)-acetyl-L-ornithine + L-glutamate <=> N-acetyl-L-glutamate(2-) + Ornithine | cytosol | 2.3.1.35 | 868164.3.4526.peg | -
acetylglutamate kinase | N-acetyl-L-glutamate(2-) + ATP => N-acetyl-L-gamma-glutamyl phosphate(3-) + ADP | cytosol | 2.7.2.8 | (WP_001295507.1 or BB92_RS02630) or (WP_001295507.1 or BB92_RS02630) | -
L-Arginine:glycine amidinotransferase | 4-Aminobutanoate + L-arginine <=> 4-Guanidinobutanoate + Ornithine | cytosol | - | BB92_RS10090 or BB92_RS00360 or WP_000130189.1 or BB92_RS02690 or BB92_RS19165 | -
4-Guanidinobutanoate amidinohydrolase | 4-Guanidinobutanoate + H2O <=> 4-Aminobutanoate + Urea | cytosol | - | WP_001301240.1 or BB92_RS21395 | -
Adenosylmethionine Decarboxylase | S-Adenosyl-L-methionine + H+ => S-Adenosylmethioninamine + CO2 | cytosol | 4.1.1.50 | BB92_RS22440 | -
allophanate hydrolase | Allophanate + H2O + 3 H+ => 2 CO2 + 2 Ammonium | cytosol | 3.5.1.54 | WP_000912724.1 or (BB92_RS19825 and BB92_RS19820) | -
amidase | 4-Guanidinobutanamide + H2O => 4-Guanidinobutanoate + Ammonium | cytosol | 3.5.1.4 | BB92_RS21935 | -
amidase | H2O + 2-Phenylacetamide => Ammonium + phenylacetate | cytosol | 3.5.1.4 | BB92_RS21935 | -
amidase | Acetamide + H2O => Acetate + Ammonium | cytosol | 3.5.1.4 | BB92_RS21935 | -
amidase | Acrylamide + H2O => acrylate + Ammonium | cytosol | 3.5.1.4 | BB92_RS21935 | -
arginine decarboxylase | L-arginine + H+ => agmatinium(2+) + CO2 | cytosol | 4.1.1.19 | BB92_RS01810 or BB92_RS08000 or (WP_001300904.1 or WP_000978651.1) | -
agmatinase | agmatinium(2+) + H2O => Putrescine + Urea | cytosol | 3.5.3.11 | BB92_RS08005 or WP_000105566.1 | -
Spermidine:putrescine 4-aminobutyltransferase | Putrescine + Spermidine <=> trimethylenediaminium + Homospermidine | cytosol | - | WP_001295694.1 or BB92_RS02730 | -
Putrescine:putrescine 4-aminobutyltransferase (ammonia-forming) | 2 Putrescine <=> Homospermidine + Ammonium | cytosol | - | WP_001295694.1 or BB92_RS02730 | -
Putrescine Transaminase | 2-Oxoglutarate + Putrescine => 4-Aminobutanal + L-glutamate | cytosol | 2.6.1.29 | WP_001301395.1 or BB92_RS07205 | -
Arginine racemase | L-arginine <=> D-arginine | cytosol | - | BB92_RS10620 or BB92_RS03215 | -
Arginine succinyltransferase | L-arginine + Succinyl-CoA => CoA + H+ + N2-Succinyl-L-arginine | cytosol | 2.3.1.109 | BB92_RS13725 or WP_000989419.1 | -
Succinylarginine dihydrolase | 2 H2O + 2 H+ + N2-Succinyl-L-arginine => CO2 + 2 Ammonium + N2-Succinyl-L-ornithine | cytosol | 2.6.1.69 | WP_000994973.1 or BB92_RS13735 | -
Succinylornithine transaminase | 2-Oxoglutarate + N2-Succinyl-L-ornithine => L-glutamate + N2-Succinyl-L-glutamate 5-semialdehyde | cytosol | 2.6.1.81 | BB92_RS13720 | -
Succinylglutamic semialdehyde dehydrogenase | H2O + NAD+ + N2-Succinyl-L-glutamate 5-semialdehyde => 2 H+ + NADH + N2-Succinyl-L-glutamate | cytosol | 1.2.1.71 | BB92_RS13730 | -
Succinylglutamate desuccinylase | H2O + N2-Succinyl-L-glutamate => L-glutamate + Succinate | cytosol | 3.5.1.96 | (BB92_RS13740 or WP_000368513.1) or (WP_000368513.1 or BB92_RS13740) | -
Carbamate kinase | ATP + CO2 + Ammonium => ADP + Carbamoyl phosphate + 2 H+ | cytosol | - | BB92_RS20590 or BB92_RS21460 or WP_000855388.1 | -
N-acetylornithine carbamoyltransferase | N(2)-acetyl-L-ornithine + Carbamoyl phosphate => N-Acetyl-L-citrulline + phosphate | cytosol | 2.1.3.9 | BB92_RS08015 or WP_000098614.1 or BB92_RS10085 or WP_000087280.1 | -
Creatinine iminohydrolase | creatinine + H2O + H+ <=> N-Methylhydantoin + Ammonium | cytosol | - | WP_001176295.1 or BB92_RS16275 | -
L-Erythro-4-Hydroxyglutamate:2-Oxoglutarate Aminotransferase | 2-Oxoglutarate + erythro-4-hydroxy-L-glutamate(1-) => 4-hydroxy-2-oxoglutarate(2-) + L-glutamate | cytosol | 2.6.1.1 | BB92_RS18510 or WP_000462687.1 | -
2-dehydro-3-deoxy-phosphogluconate aldolase | 4-hydroxy-2-oxoglutarate(2-) <=> glyoxylate + Pyruvate | cytosol | 4.1.2.14 | (BB92_RS13195 and BB92_RS13195) or BB92_RS13195 | -
gamma-glutamyl-gamma aminobutyric acid dehydrogenase | gamma-glutamyl-gamma-butyraldehyde + H2O + NADP+ <=> gamma-glutamyl-gamma aminobutyric acid + 2 H+ + NADPH | cytosol | 1.2.1.- | BB92_RS16155 or (BB92_RS05465 or WP_000799956.1) | -
Gamma-glutamyl-gamma aminobutyric acid dehydrogenase, NAD | gamma-glutamyl-gamma-butyraldehyde + H2O + NAD+ <=> gamma-glutamyl-gamma aminobutyric acid + 2 H+ + NADH | cytosol | 1.2.1.- | BB92_RS16155 or (BB92_RS05465 or WP_000799956.1) | -
methylthioadenosine nucleosidase | 5-Methylthioadenosine + H2O => 5-Methylthio-D-ribose + Adenine | cytosol | 3.2.2.16 | BB92_RS22250 and BB92_RS22250 | -
L-ProlineNADP+ 5-oxidoreductase | NADP+ + L-proline <=> 1-Pyrroline-5-carboxylate + 2 H+ + NADPH | cytosol | 1.5.1.2 | BB92_RS21170 or WP_001295331.1 | -
L-ProlineNAD+ 5-Oxidoreductase | NAD+ + L-proline => 1-Pyrroline-5-carboxylate + 2 H+ + NADH | cytosol | 1.5.1.2, 1.5.99.8 | WP_001295331.1 or BB92_RS21170 | -
Proline Dehydrogenase | FAD + L-proline => 1-Pyrroline-5-carboxylate + FADH2 + H+ | cytosol | 1.5.-.-, 1.5.99.8 | BB92_RS18100 | -
Proline dehydrogenase (trans-4-Hydroxy-L-proline) | trans-4-hydroxy-L-proline + FAD <=> L-1-Pyrroline-3-hydroxy-5-carboxylate + FADH2 + H+ | cytosol | 1.5.99.8 | BB92_RS18100 | -
Glutathionylspermidine amidase | Glutathionylspermidine + H2O => Reduced glutathione + Spermidine | cytosol | 3.5.1.78 | BB92_RS07580 | -
Glutathionylspermidine synthetase | ATP + Reduced glutathione + Spermidine => ADP + Glutathionylspermidine + H+ + phosphate | cytosol | 6.3.1.8 | BB92_RS07580 | -
Spermidine acetyltransferase | Acetyl-CoA + Spermidine => N(1)-acetylspermidinium(2+) + CoA + H+ | cytosol | 2.3.1.57 | BB92_RS14815 or WP_001138581.1 | -
Spermidine acetyltransferase (N8) | Acetyl-CoA + Spermidine => CoA + H+ + N(8)-acetylspermidinium(2+) | cytosol | 2.3.1.57, 2.6.1.29 | BB92_RS14815 or WP_001138581.1 | -